Vitamin B6 metabolism in an organism or community that the file does not name
Subsystem of acIB-AMD-6 (joshamilton/Hamilton_acI_2017), a genome-scale metabolic model of an organism or community that the file does not name. It holds 5 reactions and 4 genes.
The model file names no subsystems; reactions are grouped by the subsystem or pathway that their identifiers have in BiGG, VMH, KEGG or MetaCyc, so a group may be only a fragment of its pathway.

- 4-(Phosphonooxy)-threonine → 4-Hydroxy-L-threonine in the cytosol. O-Phospho-4-hydroxy-L-threonine phospho-lyase (adding water) (EC 4.2.3.1), encoded by acIB-AMD-6_CDS_778.
- Pyridoxamine phosphate → Pyridoxal phosphate in the cytosol. Pyridoxamine-5'-phosphate:oxygen oxidoreductase (deaminating) (EC 1.4.3.5), encoded by acIB-AMD-6_CDS_921.
- D-Erythrose4-phosphate → 4-Phosphoerythronate in the cytosol. D-erythrose 4-phosphate:NAD+ oxidoreductase (EC 1.2.1.72), encoded by acIB-AMD-6_CDS_622.
- Pyridoxine phosphate → Pyridoxal phosphate in the cytosol. Pyridoxine 5-phosphate:oxygen oxidoreductase (deaminating) (EC 1.4.3.5), encoded by acIB-AMD-6_CDS_921.
- 4-(Phosphonooxy)-threonine ⇌ 2-Oxo-3-hydroxy-4-phosphobutanoate in the cytosol. O-Phospho-4-hydroxy-L-threonine:2-oxoglutarate aminotransferase (EC 2.6.1.52), encoded by acIB-AMD-6_CDS_920.

Genes: acIB-AMD-6_CDS_778, acIB-AMD-6_CDS_921, acIB-AMD-6_CDS_622, acIB-AMD-6_CDS_920